One subsystem of BiGGr 1412834_4, a genome-scale metabolic model of Escherichia coli FAP1 (genome 1412834.4): 19 reactions and 21 genes.
The model file names no subsystems; reactions are grouped by the subsystem or pathway that their identifiers have in BiGG, VMH, KEGG or MetaCyc, so a group may be only a fragment of its pathway.

1. L-threonine dehydrogenase, EC 1.1.1.103
   NAD(1-) + L-threonine zwitterion → L-2-amino-3-oxobutanoic acid + hydron + NADH(2-)  (cytosol)
   Genes: CKAPEBPO_04229 or CKAPEBPO_04196

2. glycine C-acetyltransferase, EC 2.3.1.29, 2.3.1.37
   acetyl-CoA(4-) + glycine ⇌ L-2-amino-3-oxobutanoic acid + coenzyme A(4-)  (cytosol)
   Genes: CKAPEBPO_03596

3. (S)-alpha-hydroxyglutarate dehydrogenase, EC 1.1.1.272, 1.1.1.399, 1.1.1.
   NAD(1-) + (S)-2-hydroxyglutarate(2-) ⇌ 2-oxoglutarate(2-) + hydron + NADH(2-)  (cytosol)
   Genes: CKAPEBPO_03428

4. (R)-alpha-hydroxyglutarate dehydrogenase
   NAD(1-) + (R)-2-hydroxyglutarate(2-) ⇌ 2-oxoglutarate(2-) + hydron + NADH(2-)  (cytosol)
   Genes: CKAPEBPO_03428

5. L-serine dehydrogenase, EC 1.1.1.276
   NADP(3-) + L-serine ⇌ L-3-oxoalanine zwitterion + hydron + NADPH(4-)  (cytosol)
   Genes: CKAPEBPO_02072

6. D-serine dehydrogenase
   NADP(3-) + D-serine ⇌ L-3-oxoalanine zwitterion + hydron + NADPH(4-)  (cytosol)
   Genes: CKAPEBPO_02072

7. glycerate kinase, EC 2.7.1.165, 2.7.1.31
   ATP(4-) + D-glycerate → 2-phosphonato-D-glycerate(3-) + ADP(3-) + hydron  (cytosol)
   Genes: CKAPEBPO_03734

8. phospho-L-serine phosphatase (periplasmic), EC 3.1.3.3
   H2O + O-phosphonato-L-serine(2-) → phosphate + L-serine  (periplasm)
   Genes: CKAPEBPO_00100 or CKAPEBPO_00868

9. sarcosine oxidase, EC 1.5.3.1
   H2O + dioxygen + sarcosine → formaldehyde + glycine + hydrogen peroxide  (cytosol)
   Genes: CKAPEBPO_01584

10. glycine hydroxymethyltransferase, reversible, EC 2.1.2.1
   L-serine + (6S)-5,6,7,8-tetrahydrofolate(2-) ⇌ glycine + H2O + (6R)-5,10-methylenetetrahydrofolate(2-)  (cytosol)
   Genes: CKAPEBPO_03063

11. 4-hydroxy-L-threonine aldolase
   4-hydroxy-L-threonine ⇌ (Z)-1,2-ethenediol + glycine  (cytosol)
   Genes: CKAPEBPO_01396

12. N-methyltryptophan oxidase, EC 1.5.3.2
   3-(1H-indol-3-yl)-2-(methylamino)propanoic acid + H2O + dioxygen → formaldehyde + hydrogen peroxide + L-tryptophan zwitterion  (cytosol)
   Genes: CKAPEBPO_01584

13. phosphoglycerate dehydrogenase, EC 1.1.1.95
   3-phosphonato-D-glycerate(3-) + NAD(1-) → 3-phosphonatooxypyruvate(3-) + hydron + NADH(2-)  (cytosol)
   Genes: CKAPEBPO_03428

14. phosphoserine transaminase, EC 2.6.1.52
   3-phosphonatooxypyruvate(3-) + L-glutamate(1-) → 2-oxoglutarate(2-) + O-phosphonato-L-serine(2-)  (cytosol)
   Genes: CKAPEBPO_01433

15. phosphoserine phosphatase (L-serine), EC 3.1.3.3
   H2O + O-phosphonato-L-serine(2-) → phosphate + L-serine  (cytosol)
   Genes: CKAPEBPO_00504

16. L-serine deaminase, EC 4.3.1.15, 4.3.1.17, 4.3.1.19
   L-serine → ammonium + pyruvate  (cytosol)
   Genes: CKAPEBPO_03724 or CKAPEBPO_02319 or CKAPEBPO_03319 or CKAPEBPO_04322 or CKAPEBPO_03729

17. D-serine deaminase, EC 4.3.1.18
   D-serine → ammonium + pyruvate  (cytosol)
   Genes: CKAPEBPO_02872

18. S-2-hydroxyglutarate oxidase
   dioxygen + (S)-2-hydroxyglutarate(2-) → 2-oxoglutarate(2-) + hydrogen peroxide  (cytosol)
   Genes: CKAPEBPO_03172

19. 4-Hydroxy-L-threonine kinase, EC 2.7.1
   4-hydroxy-L-threonine + ATP(4-) → ADP(3-) + hydron + 4-(phosphonatooxy)-L-threonine(2-)  (cytosol)
   Genes: CKAPEBPO_00520

Genes: CKAPEBPO_03724, CKAPEBPO_02319, CKAPEBPO_03319, CKAPEBPO_04322, CKAPEBPO_03729, CKAPEBPO_04229, CKAPEBPO_04196, CKAPEBPO_03063, CKAPEBPO_03596, CKAPEBPO_03734, CKAPEBPO_01433, CKAPEBPO_00504, CKAPEBPO_03428, CKAPEBPO_00100, CKAPEBPO_00868, CKAPEBPO_01584, CKAPEBPO_02872, CKAPEBPO_02072, CKAPEBPO_03172, CKAPEBPO_01396, CKAPEBPO_00520

Subsystem: Glycine and Serine Metabolism